Biosynthesis of cofactors - Bacillus sp. OxB-1 (part 1 of 2)
KEGG pathway baco01240
Organism: Bacillus sp. OxB-1 (Prokaryotes > Bacteria > Bacilli > Bacillus)
Genes are placed on KEGG's reference pathway by orthology. The organism may not use every step.
Class: Pathway map

Cobalamin biosynthesis, cobyrinate a,c-diamide => cobalamin (module M00122, complete in this genome):
1. Cob(II)yrinate a,c diamide => Adenosyl cobyrinate a,c diamide. 2 ATP + 2 Cob(II)yrinate a,c diamide + [Reduced NADPH---hemoprotein reductase] <=> 2 Triphosphate + 2 Adenosyl cobyrinate a,c diamide + [Oxidized NADPH---hemoprotein reductase] (R12184, EC 2.5.1.17). Catalysed by cob(I)alamin adenosyltransferase: OXB_1398; cob(I)alamin adenosyltransferase: OXB_1577.
2. Adenosyl cobyrinate a,c diamide => Adenosyl cobyrinate hexaamide. Adenosyl cobyrinate a,c diamide + 4 L-Glutamine + 4 ATP + 4 H2O <=> Adenosyl cobyrinate hexaamide + 4 L-Glutamate + 4 Orthophosphate + 4 ADP (R05225, EC 6.3.5.10). Catalysed by adenosylcobyric acid synthase: OXB_1394.
3. Adenosyl cobyrinate hexaamide => Adenosyl cobinamide. ATP + Adenosyl cobyrinate hexaamide + (R)-1-Aminopropan-2-ol <=> ADP + Orthophosphate + Adenosyl cobinamide (R07302, EC 6.3.1.10). Catalysed by adenosylcobinamide-phosphate synthase: OXB_1392.
4. Adenosyl cobinamide => Adenosyl cobinamide phosphate. Adenosyl cobinamide + ATP <=> Adenosyl cobinamide phosphate + ADP (R05221, EC 2.7.1.156). Catalysed by adenosylcobinamide kinase / adenosylcobinamide-phosphate guanylyltransferase: OXB_1393, OXB_1397. Alternatively: Adenosyl cobinamide + GTP <=> Adenosyl cobinamide phosphate + GDP (R06558, EC 2.7.1.156). Catalysed by adenosylcobinamide kinase / adenosylcobinamide-phosphate guanylyltransferase: OXB_1393, OXB_1397.
- Alternative to steps 3-4: Adenosyl cobyrinate hexaamide => Adenosyl cobinamide phosphate. Adenosyl cobyrinate hexaamide + D-1-Aminopropan-2-ol O-phosphate + ATP <=> Adenosyl cobinamide phosphate + ADP + Orthophosphate (R06529, EC 6.3.1.10). Catalysed by adenosylcobinamide-phosphate synthase: OXB_1392.
5. Adenosyl cobinamide phosphate => Adenosine-GDP-cobinamide. Adenosyl cobinamide phosphate + GTP <=> Adenosine-GDP-cobinamide + Diphosphate (R05222, EC 2.7.7.62). Catalysed by adenosylcobinamide kinase / adenosylcobinamide-phosphate guanylyltransferase: OXB_1393, OXB_1397.
6. New starting compound: Dimethylbenzimidazole => N1-(5-Phospho-alpha-D-ribosyl)-5,6-dimethylbenzimidazole. Nicotinate D-ribonucleotide + Dimethylbenzimidazole <=> Nicotinate + N1-(5-Phospho-alpha-D-ribosyl)-5,6-dimethylbenzimidazole + H+ (R04148, EC 2.4.2.21). Catalysed by nicotinate-nucleotide--dimethylbenzimidazole phosphoribosyltransferase: OXB_3511.
7. N1-(5-Phospho-alpha-D-ribosyl)-5,6-dimethylbenzimidazole => alpha-Ribazole. N1-(5-Phospho-alpha-D-ribosyl)-5,6-dimethylbenzimidazole + H2O <=> alpha-Ribazole + Orthophosphate (R04594, EC 3.1.3.73). Catalysed by alpha-ribazole phosphatase: OXB_1396.
8. Adenosine-GDP-cobinamide + alpha-Ribazole => Cobamide coenzyme. Cobamide coenzyme + GMP <=> Adenosine-GDP-cobinamide + alpha-Ribazole (R05223, EC 2.7.8.26). Catalysed by adenosylcobinamide-GDP ribazoletransferase: OXB_1395.

Riboflavin biosynthesis, plants and bacteria, GTP => riboflavin/FMN/FAD (module M00125, complete in this genome):
1. GTP => 2,5-Diamino-6-(5-phospho-D-ribosylamino)pyrimidin-4(3H)-one. GTP + 4 H2O <=> Formate + 2,5-Diamino-6-(5-phospho-D-ribosylamino)pyrimidin-4(3H)-one + 2 Orthophosphate (R00425, EC 3.5.4.25). Catalysed by GTP cyclohydrolase II: OXB_3149.
2. 2,5-Diamino-6-(5-phospho-D-ribosylamino)pyrimidin-4(3H)-one => 5-Amino-6-(5'-phosphoribosylamino)uracil. 2,5-Diamino-6-(5-phospho-D-ribosylamino)pyrimidin-4(3H)-one + H2O <=> 5-Amino-6-(5'-phosphoribosylamino)uracil + Ammonia (R03459, EC 3.5.4.26). Catalysed by diaminohydroxyphosphoribosylaminopyrimidine deaminase / 5-amino-6-(5-phosphoribosylamino)uracil reductase: OXB_3148, OXB_3398.
3. 5-Amino-6-(5'-phosphoribosylamino)uracil => 5-Amino-6-(5'-phospho-D-ribitylamino)uracil. 5-Amino-6-(5'-phospho-D-ribitylamino)uracil + NADP+ <=> 5-Amino-6-(5'-phosphoribosylamino)uracil + NADPH + H+ (R03458, EC 1.1.1.193). Catalysed by diaminohydroxyphosphoribosylaminopyrimidine deaminase / 5-amino-6-(5-phosphoribosylamino)uracil reductase: OXB_3148, OXB_3398.
4. 5-Amino-6-(5'-phospho-D-ribitylamino)uracil => 5-Amino-6-(1-D-ribitylamino)uracil. 5-Amino-6-(5'-phospho-D-ribitylamino)uracil + H2O <=> 5-Amino-6-(1-D-ribitylamino)uracil + Orthophosphate (R07280, EC 3.1.3.104). Catalysed by 5-amino-6-(5-phospho-D-ribitylamino)uracil phosphatase: OXB_1790.
5. New starting compound: D-Ribulose 5-phosphate => L-3,4-Dihydroxybutan-2-one 4-phosphate. D-Ribulose 5-phosphate <=> L-3,4-Dihydroxybutan-2-one 4-phosphate + Formate (R07281, EC 4.1.99.12). Catalysed by 3,4-dihydroxy 2-butanone 4-phosphate synthase: OXB_3396.
6. 5-Amino-6-(1-D-ribitylamino)uracil + L-3,4-Dihydroxybutan-2-one 4-phosphate => 6,7-Dimethyl-8-(D-ribityl)lumazine. 5-Amino-6-(1-D-ribitylamino)uracil + L-3,4-Dihydroxybutan-2-one 4-phosphate <=> 6,7-Dimethyl-8-(D-ribityl)lumazine + 2 H2O + Orthophosphate (R04457, EC 2.5.1.78). Catalysed by 6,7-dimethyl-8-ribityllumazine synthase: OXB_3395.
7. 6,7-Dimethyl-8-(D-ribityl)lumazine => Riboflavin. 2 6,7-Dimethyl-8-(D-ribityl)lumazine <=> Riboflavin + 5-Amino-6-(1-D-ribitylamino)uracil (R00066, EC 2.5.1.9). Catalysed by riboflavin synthase: OXB_3397.
8. Riboflavin => FMN. ATP + Riboflavin <=> ADP + FMN (R00549, EC 2.7.1.26). Catalysed by riboflavin kinase / FMN adenylyltransferase: OXB_1597, OXB_2093.
9. FMN => FAD. ATP + FMN <=> Diphosphate + FAD (R00161, EC 2.7.7.2). Catalysed by riboflavin kinase / FMN adenylyltransferase: OXB_1597, OXB_2093.

Heme biosynthesis, bacteria, glutamyl-tRNA => coproporphyrin III => heme (module M00926, complete in this genome):
1. L-Glutamyl-tRNA(Glu) => (S)-4-Amino-5-oxopentanoate. L-Glutamyl-tRNA(Glu) + NADPH + H+ <=> (S)-4-Amino-5-oxopentanoate + tRNA(Glu) + NADP+ (R04109, EC 1.2.1.70). Catalysed by glutamyl-tRNA reductase: OXB_3141.
2. (S)-4-Amino-5-oxopentanoate => 5-Aminolevulinate. 5-Aminolevulinate <=> (S)-4-Amino-5-oxopentanoate (R02272, EC 5.4.3.8). Catalysed by glutamate-1-semialdehyde 2,1-aminomutase: OXB_0235, OXB_1637, OXB_3136.
3. 5-Aminolevulinate => Porphobilinogen. 2 5-Aminolevulinate <=> Porphobilinogen + 2 H2O (R00036, EC 4.2.1.24). Catalysed by porphobilinogen synthase: OXB_3137.
4. Porphobilinogen => Hydroxymethylbilane. 4 Porphobilinogen + H2O <=> Hydroxymethylbilane + 4 Ammonia (R00084, EC 2.5.1.61). Catalysed by hydroxymethylbilane synthase: OXB_3139.
5. Hydroxymethylbilane => Uroporphyrinogen III. Hydroxymethylbilane <=> Uroporphyrinogen III + H2O (R03165, EC 4.2.1.75). Catalysed by uroporphyrinogen-III synthase: OXB_3138.
6. Uroporphyrinogen III => Coproporphyrinogen III. Uroporphyrinogen III <=> Coproporphyrinogen III + 4 CO2 (R03197, EC 4.1.1.37). Catalysed by uroporphyrinogen decarboxylase: OXB_1661.
7. Coproporphyrinogen III => Coproporphyrin III. Coproporphyrinogen III + 3 Oxygen <=> Coproporphyrin III + 3 Hydrogen peroxide (R04178, EC 1.3.3.15). Catalysed by protoporphyrinogen/coproporphyrinogen III oxidase: OXB_1663.
8. Coproporphyrin III => Fe-coproporphyrin III. Fe-coproporphyrin III + 2 H+ <=> Coproporphyrin III + Fe2+ (R11329, EC 4.99.1.9). Catalysed by protoporphyrin/coproporphyrin ferrochelatase: OXB_1662.
9. Fe-coproporphyrin III => Heme. Fe-coproporphyrin III + 2 Hydrogen peroxide <=> Heme + 2 CO2 + 4 H2O (R11522, EC 1.3.98.5). Catalysed by hydrogen peroxide-dependent heme synthase: OXB_1378.

Siroheme biosynthesis, glutamyl-tRNA => siroheme (module M00846, complete in this genome):
1. L-Glutamyl-tRNA(Glu) => (S)-4-Amino-5-oxopentanoate. Reaction R04109 (OXB_3141), as in step 1 of module M00926.
2. (S)-4-Amino-5-oxopentanoate => 5-Aminolevulinate. Reaction R02272 (OXB_0235, OXB_1637, OXB_3136), as in step 2 of module M00926.
3. 5-Aminolevulinate => Porphobilinogen. Reaction R00036 (OXB_3137), as in step 3 of module M00926.
4. Porphobilinogen => Hydroxymethylbilane. Reaction R00084 (OXB_3139), as in step 4 of module M00926.
5. Hydroxymethylbilane => Uroporphyrinogen III. Reaction R03165 (OXB_3138), as in step 5 of module M00926.
6. Uroporphyrinogen III => Precorrin 2. 2 S-Adenosyl-L-methionine + Uroporphyrinogen III <=> 2 S-Adenosyl-L-homocysteine + Precorrin 2 (R03194, EC 2.1.1.107). Catalysed by uroporphyrin-III C-methyltransferase: OXB_1223, OXB_3547.
7. Precorrin 2 => Sirohydrochlorin. Precorrin 2 + NAD+ <=> Sirohydrochlorin + NADH + H+ (R03947, EC 1.3.1.76). Catalysed by precorrin-2 dehydrogenase: OXB_3545.
8. Sirohydrochlorin => Siroheme. Siroheme + 2 H+ <=> Fe2+ + Sirohydrochlorin (R02864, EC 4.99.1.4). Catalysed by sirohydrochlorin ferrochelatase: OXB_3546.

Tetrahydrofolate biosynthesis, GTP => THF (module M00126, complete in this genome):
1. GTP => Formamidopyrimidine nucleoside triphosphate. GTP + H2O <=> Formamidopyrimidine nucleoside triphosphate (R00428, EC 3.5.4.16). Catalysed by GTP cyclohydrolase IA: OXB_2337.
2. Formamidopyrimidine nucleoside triphosphate => 2,5-Diaminopyrimidine nucleoside triphosphate. Formamidopyrimidine nucleoside triphosphate + H2O <=> 2,5-Diaminopyrimidine nucleoside triphosphate + Formate (R05046, EC 3.5.4.16). Catalysed by GTP cyclohydrolase IA: OXB_2337.
3. 2,5-Diaminopyrimidine nucleoside triphosphate <=> 2,5-Diamino-6-(5'-triphosphoryl-3',4'-trihydroxy-2'-oxopentyl)-amino-4-oxopyrimidine (R05048, EC 3.5.4.16). Catalysed by GTP cyclohydrolase IA: OXB_2337.
4. 2,5-Diamino-6-(5'-triphosphoryl-3',4'-trihydroxy-2'-oxopentyl)-amino-4-oxopyrimidine => 7,8-Dihydroneopterin 3'-triphosphate. 7,8-Dihydroneopterin 3'-triphosphate + H2O <=> 2,5-Diamino-6-(5'-triphosphoryl-3',4'-trihydroxy-2'-oxopentyl)-amino-4-oxopyrimidine (R04639, EC 3.5.4.16). Catalysed by GTP cyclohydrolase IA: OXB_2337.
5. 7,8-Dihydroneopterin 3'-triphosphate => Dihydroneopterin phosphate. Reaction R04638. No gene is listed for this step.
6. Dihydroneopterin phosphate => 7,8-Dihydroneopterin. Reaction R04621. No gene is listed for this step.
- Alternative to steps 5-6: 7,8-Dihydroneopterin 3'-triphosphate => 7,8-Dihydroneopterin. 7,8-Dihydroneopterin 3'-triphosphate + 3 H2O <=> 7,8-Dihydroneopterin + 3 Orthophosphate (R04620, EC 3.1.3.1). Catalysed by alkaline phosphatase: OXB_3578.
7. 7,8-Dihydroneopterin => 6-(Hydroxymethyl)-7,8-dihydropterin. 7,8-Dihydroneopterin <=> Glycolaldehyde + 6-(Hydroxymethyl)-7,8-dihydropterin (R03504, EC 4.1.2.25). Catalysed by 7,8-dihydroneopterin aldolase/epimerase/oxygenase: OXB_1050.
8. 6-(Hydroxymethyl)-7,8-dihydropterin => 6-Hydroxymethyl-7,8-dihydropterin diphosphate. ATP + 6-(Hydroxymethyl)-7,8-dihydropterin <=> AMP + 6-Hydroxymethyl-7,8-dihydropterin diphosphate (R03503, EC 2.7.6.3). Catalysed by 2-amino-4-hydroxy-6-hydroxymethyldihydropteridine diphosphokinase: OXB_1051.
9. From the product of step 7: 6-(Hydroxymethyl)-7,8-dihydropterin => Dihydropteroate. 6-(Hydroxymethyl)-7,8-dihydropterin + 4-Aminobenzoate <=> Dihydropteroate + H2O (R03066, EC 2.5.1.15). Catalysed by dihydropteroate synthase: OXB_1049.
10. From the product of step 8: 6-Hydroxymethyl-7,8-dihydropterin diphosphate => Dihydropteroate. 6-Hydroxymethyl-7,8-dihydropterin diphosphate + 4-Aminobenzoate <=> Diphosphate + Dihydropteroate (R03067, EC 2.5.1.15). Catalysed by dihydropteroate synthase: OXB_1049.
11. Dihydropteroate => Dihydrofolate. ATP + Dihydropteroate + L-Glutamate <=> ADP + Orthophosphate + Dihydrofolate (R02237, EC 6.3.2.12, 6.3.2.17). Catalysed by dihydrofolate synthase / folylpolyglutamate synthase: OXB_3128.
12. Dihydrofolate <=> Tetrahydrofolate. Tetrahydrofolate + NAD+ <=> Dihydrofolate + NADH + H+ (R00936, EC 1.5.1.3). Catalysed by dihydrofolate reductase: OXB_2524. Alternatively: Tetrahydrofolate + NADP+ <=> Dihydrofolate + NADPH + H+ (R00939, EC 1.5.1.3). Catalysed by dihydrofolate reductase: OXB_2524.

NAD biosynthesis, aspartate => quinolinate => NAD (module M00115, complete in this genome):
1. L-Aspartate => Iminoaspartate. L-Aspartate + Oxygen <=> Iminoaspartate + Hydrogen peroxide (R00481, EC 1.4.3.16). Catalysed by L-aspartate oxidase: OXB_2495. Alternatively: L-Aspartate + NAD+ <=> Iminoaspartate + NADH + H+ (R07410, EC 1.4.1.21). Catalysed by aspartate dehydrogenase: OXB_3514. Alternatively: L-Aspartate + NADP+ <=> Iminoaspartate + NADPH + H+ (R07407, EC 1.4.1.21). Catalysed by aspartate dehydrogenase: OXB_3514.
2. Iminoaspartate => Quinolinate. Quinolinate + 2 H2O + Orthophosphate <=> Iminoaspartate + Glycerone phosphate (R04292, EC 2.5.1.72). Catalysed by quinolinate synthase: OXB_2497.
3. Quinolinate => Nicotinate D-ribonucleotide. Nicotinate D-ribonucleotide + Diphosphate + CO2 <=> Quinolinate + 5-Phospho-alpha-D-ribose 1-diphosphate (R03348, EC 2.4.2.19). Catalysed by nicotinate-nucleotide pyrophosphorylase (carboxylating): OXB_2496.
4. Nicotinate D-ribonucleotide => Deamino-NAD+. ATP + Nicotinate D-ribonucleotide <=> Diphosphate + Deamino-NAD+ (R03005, EC 2.7.7.18). Catalysed by nicotinate-nucleotide adenylyltransferase: OXB_3043.
5. Deamino-NAD+ => NAD+. ATP + Deamino-NAD+ + Ammonia <=> AMP + Diphosphate + NAD+ (R00189, EC 6.3.1.5). Catalysed by NAD+ synthase: OXB_0363.

Pyrimidine ribonucleotide biosynthesis, UMP => UDP/UTP,CDP/CTP (module M00052, complete in this genome):
1. UMP <=> UDP. ATP + UMP <=> ADP + UDP (R00158, EC 2.7.4.22). Catalysed by uridylate kinase: OXB_2076.
2. UDP <=> UTP. ATP + UDP <=> ADP + UTP (R00156, EC 2.7.4.6). Catalysed by nucleoside-diphosphate kinase: OXB_2342.
3. UTP => CTP. ATP + UTP + Ammonia <=> ADP + Orthophosphate + CTP (R00571, EC 6.3.4.2). Catalysed by CTP synthase: OXB_1408. Alternatively: ATP + UTP + L-Glutamine + H2O <=> ADP + Orthophosphate + CTP + L-Glutamate (R00573, EC 6.3.4.2). Catalysed by CTP synthase: OXB_1408.
4. CTP <=> CDP. ATP + CDP <=> ADP + CTP (R00570, EC 2.7.4.6). Catalysed by nucleoside-diphosphate kinase: OXB_2342.

Pantothenate biosynthesis, valine/L-aspartate => pantothenate (module M00119, complete in this genome):
1. L-Valine <=> 3-Methyl-2-oxobutanoic acid. L-Valine + 2-Oxoglutarate <=> 3-Methyl-2-oxobutanoic acid + L-Glutamate (R01214, EC 2.6.1.42). Catalysed by branched-chain amino acid aminotransferase: OXB_2266.
2. 3-Methyl-2-oxobutanoic acid => 2-Dehydropantoate. 5,10-Methylenetetrahydrofolate + 3-Methyl-2-oxobutanoic acid + H2O <=> Tetrahydrofolate + 2-Dehydropantoate (R01226, EC 2.1.2.11). Catalysed by 3-methyl-2-oxobutanoate hydroxymethyltransferase: OXB_2364.
3. 2-Dehydropantoate => (R)-Pantoate. (R)-Pantoate + NADP+ <=> 2-Dehydropantoate + NADPH + H+ (R02472, EC 1.1.1.169). Catalysed by 2-dehydropantoate 2-reductase: OXB_0392, OXB_1948, OXB_2260, OXB_2768.
4. New starting compound: L-Aspartate => beta-Alanine. L-Aspartate <=> beta-Alanine + CO2 (R00489, EC 4.1.1.11). Catalysed by aspartate 1-decarboxylase: OXB_2366.
5. (R)-Pantoate + beta-Alanine => Pantothenate. ATP + (R)-Pantoate + beta-Alanine <=> AMP + Diphosphate + Pantothenate (R02473, EC 6.3.2.1). Catalysed by pantoate--beta-alanine ligase: OXB_2365.

Coenzyme A biosynthesis, pantothenate => CoA (module M00120, complete in this genome):
1. Pantothenate => D-4'-Phosphopantothenate. ATP + Pantothenate <=> ADP + D-4'-Phosphopantothenate (R03018, EC 2.7.1.33). Catalysed by type III pantothenate kinase: OXB_1043.
2. D-4'-Phosphopantothenate => (R)-4'-Phosphopantothenoyl-L-cysteine. CTP + D-4'-Phosphopantothenate + L-Cysteine <=> CMP + Diphosphate + (R)-4'-Phosphopantothenoyl-L-cysteine (R04231, EC 6.3.2.5). Catalysed by phosphopantothenoylcysteine decarboxylase / phosphopantothenate---cysteine ligase: OXB_1993.
3. (R)-4'-Phosphopantothenoyl-L-cysteine => Pantetheine 4'-phosphate. (R)-4'-Phosphopantothenoyl-L-cysteine <=> Pantetheine 4'-phosphate + CO2 (R03269, EC 4.1.1.36). Catalysed by phosphopantothenoylcysteine decarboxylase / phosphopantothenate---cysteine ligase: OXB_1993.
4. Pantetheine 4'-phosphate => Dephospho-CoA. ATP + Pantetheine 4'-phosphate <=> Diphosphate + Dephospho-CoA (R03035, EC 2.7.7.3). Catalysed by pantetheine-phosphate adenylyltransferase: OXB_1938.
5. Dephospho-CoA => CoA. ATP + Dephospho-CoA <=> ADP + CoA (R00130, EC 2.7.1.24). Catalysed by dephospho-CoA kinase: OXB_3258.

Biotin biosynthesis, pimeloyl-ACP/CoA => biotin (module M00123, complete in this genome):
1. Pimeloyl-[acyl-carrier protein] => 8-Amino-7-oxononanoate. Pimeloyl-[acyl-carrier protein] + L-Alanine <=> 8-Amino-7-oxononanoate + Acyl-carrier protein + CO2 (R10124, EC 2.3.1.47). Catalysed by 8-amino-7-oxononanoate synthase: OXB_3348.
2. New starting compound: Pimeloyl-CoA => 8-Amino-7-oxononanoate. Pimeloyl-CoA + L-Alanine <=> 8-Amino-7-oxononanoate + CoA + CO2 (R03210, EC 2.3.1.47). Catalysed by 8-amino-7-oxononanoate synthase: OXB_3348.
3. 8-Amino-7-oxononanoate => 7,8-Diaminononanoate. Reaction R03231. No gene is listed for this step.
- Alternative to step 3: 8-Amino-7-oxononanoate => 7,8-Diaminononanoate. L-Lysine + 8-Amino-7-oxononanoate <=> L-2-Aminoadipate 6-semialdehyde + 7,8-Diaminononanoate (R10699, EC 2.6.1.105). Catalysed by lysine---8-amino-7-oxononanoate aminotransferase: OXB_3534.
4. 7,8-Diaminononanoate => Dethiobiotin. ATP + 7,8-Diaminononanoate + CO2 <=> ADP + Orthophosphate + Dethiobiotin (R03182, EC 6.3.3.3). Catalysed by dethiobiotin synthetase: OXB_3535.
5. Dethiobiotin => Biotin. Dethiobiotin + Sulfur donor + 2 S-Adenosyl-L-methionine + 2 e- + 2 H+ <=> Biotin + 2 L-Methionine + 2 5'-Deoxyadenosine (R01078, EC 2.8.1.6). Catalysed by biotin synthase: OXB_0742.

Molybdenum cofactor biosynthesis, GTP => molybdenum cofactor (module M00880, complete in this genome):
1. GTP => (8S)-3',8-Cyclo-7,8-dihydroguanosine 5'-triphosphate. GTP + S-Adenosyl-L-methionine + Reduced acceptor <=> (8S)-3',8-Cyclo-7,8-dihydroguanosine 5'-triphosphate + 5'-Deoxyadenosine + L-Methionine + Acceptor (R09394, EC 4.1.99.22). Catalysed by GTP 3',8-cyclase: OXB_1293.
2. (8S)-3',8-Cyclo-7,8-dihydroguanosine 5'-triphosphate => Precursor Z. (8S)-3',8-Cyclo-7,8-dihydroguanosine 5'-triphosphate + H2O <=> Precursor Z + Diphosphate (R11372, EC 4.6.1.17). Catalysed by cyclic pyranopterin monophosphate synthase: OXB_1287.
3. Precursor Z => Molybdopterin. Precursor Z + 2 Thiocarboxy-[sulfur-carrier protein] <=> Molybdopterin + 2 Sulfur-carrier protein (R09395, EC 2.8.1.12). Catalysed by molybdopterin synthase catalytic subunit: OXB_1290.
4. Molybdopterin => Adenylated molybdopterin. ATP + Molybdopterin <=> Diphosphate + Adenylated molybdopterin (R09726, EC 2.7.7.75). Catalysed by molybdopterin adenylyltransferase: OXB_1286.
5. Adenylated molybdopterin => Molybdoenzyme molybdenum cofactor. Adenylated molybdopterin + Molybdate <=> Molybdoenzyme molybdenum cofactor + AMP + H2O (R09735, EC 2.10.1.1). Catalysed by molybdopterin molybdotransferase: OXB_1288.

Lipoic acid biosynthesis, animals and bacteria, octanoyl-ACP => dihydrolipoyl-H => dihydrolipoyl-E2 (module M00883, complete in this genome):
1. Octanoyl-[acp] => [Glycine cleavage system H]-N6-octanoyl-L-lysine. Octanoyl-[acp] + Glycine cleavage system H <=> [Glycine cleavage system H]-N6-octanoyl-L-lysine + Acyl-carrier protein (R12428, EC 2.3.1.181). Catalysed by lipoyl(octanoyl) transferase: OXB_2764.
2. [Glycine cleavage system H]-N6-octanoyl-L-lysine => Dihydrolipoylprotein. [Glycine cleavage system H]-N6-octanoyl-L-lysine + [Fe-S] cluster scaffold protein carrying a [4Fe-4S]2+ cluster + 2 S-Adenosyl-L-methionine + 2 Reduced [2Fe-2S] ferredoxin + 8 H+ <=> Dihydrolipoylprotein + [Fe-S] cluster scaffold protein + 2 Hydrogen sulfide + 4 Fe2+ + 2 L-Methionine + 2 5'-Deoxyadenosine + 2 Oxidized [2Fe-2S] ferredoxin (R12424, EC 2.8.1.8). Catalysed by lipoyl synthase: OXB_0059.
3. Dihydrolipoylprotein => Enzyme N6-(dihydrolipoyl)lysine. Dihydrolipoylprotein + Lipoyl-carrier protein E2 <=> Glycine cleavage system H + Enzyme N6-(dihydrolipoyl)lysine (R12432, EC 2.3.1.204). Catalysed by lipoyl-[GcvH]:protein N-lipoyltransferase: OXB_1381.

Cobalamin biosynthesis, anaerobic, uroporphyrinogen III => sirohydrochlorin => cobyrinate a,c-diamide (module M00924, partly present):
1. Uroporphyrinogen III => Precorrin 2. Reaction R03194 (OXB_1223, OXB_3547), as in step 6 of module M00846.
2. Precorrin 2 => Sirohydrochlorin. Reaction R03947 (OXB_3545), as in step 7 of module M00846.
3. Sirohydrochlorin => Cobalt-sirohydrochlorin. Sirohydrochlorin + Cobalt ion <=> Cobalt-sirohydrochlorin + 2 H+ (R05807, EC 4.99.1.3). Catalysed by sirohydrochlorin cobaltochelatase: OXB_1231.
4. Cobalt-sirohydrochlorin => Cobalt-factor III. Cobalt-sirohydrochlorin + S-Adenosyl-L-methionine <=> Cobalt-factor III + S-Adenosyl-L-homocysteine (R05808, EC 2.1.1.151). Catalysed by precorrin-2/cobalt-factor-2 C20-methyltransferase: OXB_1226.
5. Cobalt-factor III => Cobalt-precorrin 4. S-Adenosyl-L-methionine + Cobalt-factor III + Reduced acceptor <=> S-Adenosyl-L-homocysteine + Cobalt-precorrin 4 + Acceptor (R11580, EC 2.1.1.272). Catalysed by cobalt-factor III methyltransferase: OXB_1232.
6. Cobalt-precorrin 4 => Cobalt-precorrin 5A. Cobalt-precorrin 4 + S-Adenosyl-L-methionine <=> Cobalt-precorrin 5A + S-Adenosyl-L-homocysteine (R05810, EC 2.1.1.271). Catalysed by precorrin-4/cobalt-precorrin-4 C11-methyltransferase: OXB_1225.
7. Cobalt-precorrin 5A => Cobalt-precorrin 5B. Cobalt-precorrin 5A + H2O <=> Cobalt-precorrin 5B + Acetaldehyde (R07772, EC 3.7.1.12). Catalysed by cobalt-precorrin 5A hydrolase: OXB_1224.
8. Cobalt-precorrin 5B => Cobalt-precorrin 6. Cobalt-precorrin 5B + S-Adenosyl-L-methionine <=> Cobalt-precorrin 6 + S-Adenosyl-L-homocysteine (R07773, EC 2.1.1.195). Catalysed by cobalt-precorrin-5B (C1)-methyltransferase: OXB_1228.
9. Cobalt-precorrin 6 => Cobalt-dihydro-precorrin 6. Cobalt-precorrin 6 + NADH + H+ <=> Cobalt-dihydro-precorrin 6 + NAD+ (R05812, EC 1.3.1.106). Catalysed by precorrin-6A/cobalt-precorrin-6A reductase: OXB_1230.
10. Cobalt-dihydro-precorrin 6 => Cobalt-precorrin 7. Cobalt-dihydro-precorrin 6 + S-Adenosyl-L-methionine <=> Cobalt-precorrin 7 + S-Adenosyl-L-homocysteine + CO2 (R07774, EC 2.1.1.196). Catalysed by precorrin-6B C5,15-methyltransferase / cobalt-precorrin-6B C5,C15-methyltransferase: OXB_1227.
11. Cobalt-precorrin 7 => Cobalt-precorrin 8. Cobalt-precorrin 7 + S-Adenosyl-L-methionine <=> Cobalt-precorrin 8 + S-Adenosyl-L-homocysteine (R07775, EC 2.1.1.289). Catalysed by precorrin-6B C5,15-methyltransferase / cobalt-precorrin-6B C5,C15-methyltransferase: OXB_1227.
12. Cobalt-precorrin 8 <=> Cobyrinate (R05814, EC 5.4.99.60). Catalysed by precorrin-8X/cobalt-precorrin-8 methylmutase: OXB_1229.
13. Cobyrinate => Cob(II)yrinate a,c diamide. Cobyrinate + 2 L-Glutamine + 2 ATP + 2 H2O <=> Cob(II)yrinate a,c diamide + 2 L-Glutamate + 2 ADP + 2 Orthophosphate (R05815, EC 6.3.5.11). Catalysed by cobyrinic acid a,c-diamide synthase: OXB_1578.

Heme biosynthesis, plants and bacteria, glutamate => heme (module M00121, partly present):
1. L-Glutamate => L-Glutamyl-tRNA(Glu). tRNA(Glu) + L-Glutamate + ATP <=> L-Glutamyl-tRNA(Glu) + Diphosphate + AMP (R05578, EC 6.1.1.24). Catalysed by nondiscriminating glutamyl-tRNA synthetase: OXB_0731.
